One subsystem of SRR9274813.asm1 (Gibbons-Lab/2021_microbiome_course_data), a genome-scale metabolic model of an organism or community that the file does not name: 7 reactions and 2 genes.
The model file names no subsystems; reactions are grouped by the subsystem or pathway that their identifiers have in BiGG, VMH, KEGG or MetaCyc, so a group may be only a fragment of its pathway.

reaction | equation | compartment | EC | gene rule | PMID
Hydrolysis of galactomannan | Galactomannan(n=4 repeat units mannose, alpha-1,4 man) + 3 H2O -> D-Galactose + 3 D-Mannose | cytosol | - | k141_41_92 and k141_6_46 | -
Hydrolysis of galactomannan | Galactomannan(n=6 repeat units mannose, alpha-1,4 man) + 5 H2O -> 2 D-Galactose + 4 D-Mannose | cytosol | - | k141_41_92 and k141_6_46 | -
Hydrolysis of glucomannan | Glucomannan (n=4 repeat units, glc beta-1,4 man) + 3 H2O -> D-Glucose + 3 D-Mannose | cytosol | - | k141_41_92 | -
Hydrolysis of glucomannan | Glucomannan (n=6 repeat units, glc beta-1,4 man) + 5 H2O -> 2 D-Glucose + 4 D-Mannose | cytosol | - | k141_41_92 | -
Mannase | H2O + Mannotetraose -> D-Mannose + Mannotriose (beta-1,4) | cytosol | - | k141_41_92 | -
Mannase | H2O + Mannotriose (beta-1,4) -> D-Mannose + Mannobiose (beta-1,4) | cytosol | - | k141_41_92 | -
Mannase | H2O + Mannobiose (beta-1,4) -> 2 D-Mannose | cytosol | - | k141_41_92 | -

Genes: k141_41_92, k141_6_46

Subsystem: Mannan Metabolism